L-serine biosynthesis I in an organism or community that the file does not name
Subsystem of bin_207 (David-Lee86/min-com-choc), a genome-scale metabolic model of an organism or community that the file does not name. It holds 3 reactions and 2 genes.

- O-phospho-L-serine + H2O => L-serine + phosphate in the cytosol. L-O-Phosphoserine phosphohydrolase, encoded by bin_207_contig5_381273_382166_-.
- 3-phospho-D-glycerate + NAD+ <=> H+ + 3-phosphooxypyruvate + NADH in the cytosol. 3-Phospho-D-glycerate:NAD+ 2-oxidoreductase, encoded by bin_207_contig10_149581_150831_-.
- O-phospho-L-serine + 2-oxoglutarate <=> L-glutamate + 3-phosphooxypyruvate in the cytosol. 3-Phosphoserine:2-oxoglutarate aminotransferase, no gene assigned.

Genes: bin_207_contig5_381273_382166_-, bin_207_contig10_149581_150831_-